Path2Models BMID000000142839: Riboflavin metabolism
Organism: Bacillus amyloliquefaciens Y2
9 reactions and 5 genes.
The model assigns no subsystems; reactions are grouped by the KEGG pathway of their KEGG reaction, so a group may be only a fragment of its pathway. Arrows are two-way because the pipeline did not curate directions.

1. ATP:FMN adenylyltransferase (MNXR55426_i), EC 2.7.7.2
   H(+) + ATP + flavin mononucleotide ⇌ diphosphate(3-) + FAD  (intracellular)
   Genes: MUS_1822

2. GTP 7,8-8,9-dihydrolase (diphosphate-forming) (MNXR2835_i), EC 3.5.4.25
   3 H2O + GTP ⇌ 2 H(+) + diphosphate(3-) + formate + 2,5-diamino-4-hydroxy-6-(5-phosphonatoribosylamino)pyrimidine(3-)  (intracellular)
   Genes: MUS_2577

3. 2,5-Diamino-6-hydroxy-4-(5-phosphoribosylamino)-pyrimidine 2-aminohydrolase (MNXR1583_i), EC 3.5.4.26
   H(+) + H2O + 2,5-diamino-4-hydroxy-6-(5-phosphonatoribosylamino)pyrimidine(3-) ⇌ NH4(+) + 5-amino-6-(5-phospho-D-ribosylamino)uracil  (intracellular)
   Genes: MUS_2579

4. 5-amino-6-(5-phosphoribitylamino)uracil:NADP+ 1'-oxidoreductase (MNXR745_i), EC 1.1.1.193
   H(+) + 5-amino-6-(5-phospho-D-ribosylamino)uracil + NADPH ⇌ 5-amino-6-(5-phospho-D-ribitylamino)uracil + NADP(+)  (intracellular)
   Genes: MUS_2579

5. D-ribulose 5-phosphate formate-lyase (L-3,4-dihydroxybutan-2-one 4-phosphate-forming) (MNXR55201_i), EC 4.1.99.12
   H(+) + 1-deoxy-L-glycero-tetrulose 4-phosphate + formate ⇌ D-ribulose 5-phosphate(2-)  (intracellular)
   Genes: MUS_2577

6. ATP:riboflavin 5'-phosphotransferase (MNXR55877_i), EC 2.7.1.26
   H(+) + flavin mononucleotide + ADP ⇌ riboflavin + ATP  (intracellular)
   Genes: MUS_1822

7. 6,7-Dimethyl-8-(1-D-ribityl)lumazine:6,7-dimethyl-8-(1-D-ribityl)lumazine 2,3-butanediyltransferase (MNXR4584_i), EC 2.5.1.9
   H(+) + riboflavin + 5-amino-6-(D-ribitylamino)uracil ⇌ H(+) + 2 6,7-dimethyl-8-(1-D-ribityl)lumazine  (intracellular)
   Genes: MUS_2578

8. 5-amino-6-(D-ribitylamino)uracil butanedionetransferase (MNXR55878_i), EC 2.5.1.78, 2.5.1.9
   H(+) + 6,7-dimethyl-8-(1-D-ribityl)lumazine + 2 H2O + phosphate ⇌ H(+) + 1-deoxy-L-glycero-tetrulose 4-phosphate + 5-amino-6-(D-ribitylamino)uracil  (intracellular)
   Genes: MUS_2576

9. CTP:riboflavin 5'-phosphotransferase (MNXR57281_i), EC 2.7.1.161
   H(+) + CDP + flavin mononucleotide ⇌ riboflavin + CTP(3-)  (intracellular)
   Genes: MUS_1822

Genes: MUS_2577, MUS_1822, MUS_2579, MUS_2576, MUS_2578